Drug metabolism - other enzymes in Gardnerella vaginalis
Subsystem of 2702.436 (emmamglass/bacterialvaginosis_interactions), a genome-scale metabolic model of Gardnerella vaginalis. It holds 6 reactions and 5 genes.
The model file names no subsystems; reactions are grouped by the subsystem or pathway that their identifiers have in BiGG, VMH, KEGG or MetaCyc, so a group may be only a fragment of its pathway.
Gene identifiers with a prefix, such as gvg:HMPREF0421_20441, appear to be sequence matches in KEGG and can belong to other species.

reaction | equation | compartment | EC | gene rule | PMID
6-Methylthiopurine 5'-Monophosphate Ribonucleotide:Diphosphate Phospho-D-Ribosyltransferase | 6-Methylmercaptopurine + PRPP <-> 6-Methylthioinosine-5'-monophosphate + PPi + H+ | cytosol | 2.4.2.8 | gvg:HMPREF0421_20441 | -
6-Thioinosine 5'-Monophosphate:Diphosphate Phospho-D-Ribosyltransferase | Mercaptopurine + PRPP <-> 6-Thioinosine 5'-monophosphate + PPi + H+ | cytosol | 2.4.2.8 | gvg:HMPREF0421_20441 | -
6-thioinosine 5'-monophosphate:NAD+ oxidoreductase | H2O + NAD + 6-Thioinosine 5'-monophosphate <-> 6-Thioxanthine 5'-monophosphate + NADH + H+ | cytosol | 1.1.1.205 | gvh:HMPREF9231_0768 or gvg:HMPREF0421_20943 | -
6-Thioxanthine 5'-Monophosphate:L-Glutamine Amido-Ligase (Amp-Forming) | H2O + ATP + L-Glutamine + 6-Thioxanthine 5'-monophosphate <-> 6-Thioguanosine monophosphate + PPi + AMP + L-Glutamate + 3 H+ | cytosol | 6.3.5.2 | gvh:HMPREF9231_0973 | -
6-Thioguanosine Monophosphate:Diphosphate Phospho-D-Ribosyltransferase | Thioguanine + PRPP <-> 6-Thioguanosine monophosphate + PPi + H+ | cytosol | 2.4.2.8 | gvg:HMPREF0421_20441 | -
5-fluorouridine:phosphate alpha-D-ribosyltransferase | 5-FU + Ribose 1-phosphate -> 5-Fluorouridine + Phosphate | cytosol | 2.4.2.3 | atm:ANT_25940 | -

Genes: gvh:HMPREF9231_0768, gvg:HMPREF0421_20943, gvg:HMPREF0421_20441, gvh:HMPREF9231_0973, atm:ANT_25940